Phenylalanine metabolism - Clostridium botulinum BKT015925
KEGG pathway cbn00360
Organism: Clostridium botulinum BKT015925 (Prokaryotes > Bacteria > Clostridia > Clostridium)
The steps and any description are KEGG's general ones. This genome's genes are matched to them by orthology.
Class: Metabolism > Amino acid metabolism

Reactions
  (3S)-3-Hydroxyadipyl-CoA => 3-Oxoadipyl-CoA. (3S)-3-Hydroxyadipyl-CoA + NAD+ <=> 3-Oxoadipyl-CoA + NADH + H+ (R06941, EC 1.1.1.157). Catalysed by 3-hydroxybutyryl-CoA dehydrogenase: bhbD (CbC4_2217), CbC4_2340.
  trans-Cinnamate => Phenylpropanoate. Phenylpropanoate + NAD+ <=> trans-Cinnamate + NADH + H+ (R02252, EC 1.3.1.31). Catalysed by 2-enoate reductase: CbC4_1717.
  Phenylpyruvate <=> L-Phenylalanine. L-Phenylalanine + 2-Oxoglutarate <=> Phenylpyruvate + L-Glutamate (R00694, EC 2.6.1.1). Catalysed by aspartate aminotransferase: CbC4_1429; aspartate aminotransferase: CbC4_2040.
